Cardiolipin Biosynthesis CL(i-13:0/14:0/18:0/20:0) (SMP0231363, PW233106)

Organism: Homo sapiens
Category: Metabolite Pathway / Metabolic

Summary:
Cardiolipin (CL) is an important component of the inner mitochondrial membrane where it constitutes about 20% of the total lipid composition. It is essential for the optimal function of numerous enzymes that are involved in mitochondrial energy metabolism (Wikipedia). Cardiolipin biosynthesis occurs mainly in the mitochondria, but there also exists an alternative synthesis route for CDP-diacylglycerol that takes place in the endoplasmic reticulum. This second route may supplement this pathway. All membrane-localized enzymes are coloured dark green in the image. First, dihydroxyacetone phosphate (or glycerone phosphate) from glycolysis is used by the cytosolic enzyme glycerol-3-phosphate dehydrogenase [NAD(+)] to synthesize sn-glycerol 3-phosphate. Second, the mitochondrial outer membrane enzyme glycerol-3-phosphate acyltransferase esterifies an acyl-group to the sn-1 position of sn-glycerol 3-phosphate to form 1-acyl-sn-glycerol 3-phosphate (lysophosphatidic acid or LPA). Third, the enzyme 1-acyl-sn-glycerol-3-phosphate acyltransferase converts LPA into phosphatidic acid (PA or 1,2-diacyl-sn-glycerol 3-phosphate) by esterifying an acyl-group to the sn-2 position of the glycerol backbone. PA is then transferred to the inner mitochondrial membrane to continue cardiolipin synthesis. Fourth, magnesium-dependent phosphatidate cytidylyltransferase catalyzes the conversion of PA into CDP-diacylglycerol. Fifth, CDP-diacylglycerol--glycerol-3-phosphate 3-phosphatidyltransferase synthesizes phosphatidylglycerophosphate (PGP). Sixth, phosphatidylglycerophosphatase and protein-tyrosine phosphatase dephosphorylates PGP to form phosphatidylglycerol (PG). Last, cardiolipin synthase catalyzes the synthesis of cardiolipin by transferring a phosphatidyl group from a second CDP-diacylglycerol to PG. It requires a divalent metal cation cofactor.

Proteins:
Glycerol-3-phosphate dehydrogenase [NAD(+)], cytoplasmic (GPD1, P21695); 1-Acyl-sn-glycerol-3-phosphate acyltransferase epsilon (AGPAT5, Q9NUQ2); Phosphatidate cytidylyltransferase 2 (CDS2, O95674); CDP-diacylglycerol--glycerol-3-phosphate 3-phosphatidyltransferase, mitochondrial (PGS1, Q32NB8); Phosphatidylglycerophosphatase and protein-tyrosine phosphatase 1 (PTPMT1, Q8WUK0); Cardiolipin synthase (CRLS1, Q9UJA2); Glycerol-3-phosphate acyltransferase

Genes in the diagram:
GPAM

Metabolites:
CDP-DG(18:0/20:0); Coenzyme A; Cytidine monophosphate; Cytidine triphosphate; Dihydroxyacetone phosphate; Glycerol 3-phosphate; Hydrogen Ion; Isotridecanoyl-CoA; LysoPA(i-13:0/0:0); NAD; NADH; PG(16:0/16:0); Phosphate; Pyrophosphate; Tetradecanoyl-CoA ; Water

Reactions among these elements:
1. Dihydroxyacetone phosphate + NADH => Glycerol 3-phosphate + NAD; catalyst: Glycerol-3-phosphate dehydrogenase [NAD(+)], cytoplasmic (GPD1)
2. Isotridecanoyl-CoA + Glycerol 3-phosphate => Coenzyme A + LysoPA(i-13:0/0:0); catalyst: Glycerol-3-phosphate acyltransferase (GPAM)

References:
PMID 16678169, PMID 21173190, PMID 22409430, PMID 18238778, PMID 24549054, PMID 7772607, PMID 14702039, PMID 17974005